Organism: Homo sapiens

## Pathways
Cardiolipin Biosynthesis CL(18:2(9Z,12Z)/18:2(9Z,12Z)/18:1(11Z)/16:1(9Z)) (SMP29393); Cardiolipin Biosynthesis CL(18:2(9Z,12Z)/18:2(9Z,12Z)/18:1(11Z)/18:1(11Z)) (SMP29394); Cardiolipin Biosynthesis CL(18:2(9Z,12Z)/18:2(9Z,12Z)/18:1(11Z)/18:1(9Z)) (SMP29395); Cardiolipin Biosynthesis CL(18:2(9Z,12Z)/18:2(9Z,12Z)/18:1(9Z)/16:0) (SMP29396); Cardiolipin Biosynthesis CL(18:2(9Z,12Z)/18:2(9Z,12Z)/18:1(9Z)/16:1(9Z)) (SMP29397); Cardiolipin Biosynthesis CL(18:2(9Z,12Z)/18:2(9Z,12Z)/18:1(9Z)/18:1(11Z)) (SMP29398); Cardiolipin Biosynthesis CL(18:2(9Z,12Z)/18:2(9Z,12Z)/18:1(9Z)/18:1(9Z)) (SMP29399); Cardiolipin Biosynthesis CL(18:2(9Z,12Z)/18:2(9Z,12Z)/18:2(9Z,12Z)/16:0) (SMP29400); Cardiolipin Biosynthesis CL(18:2(9Z,12Z)/18:2(9Z,12Z)/18:2(9Z,12Z)/16:1(9Z)) (SMP29401); Cardiolipin Biosynthesis CL(18:2(9Z,12Z)/18:2(9Z,12Z)/18:2(9Z,12Z)/18:1(11Z)) (SMP29402); Cardiolipin Biosynthesis CL(18:2(9Z,12Z)/18:2(9Z,12Z)/18:2(9Z,12Z)/18:1(9Z)) (SMP29403); Cardiolipin Biosynthesis CL(18:2(9Z,12Z)/18:2(9Z,12Z)/18:2(9Z,12Z)/18:2(9Z,12Z)) (SMP29404); Cardiolipin Biosynthesis CL(18:2(9Z,12Z)/18:2(9Z,12Z)/18:2(9Z,12Z)/18:3(6Z,9Z,12Z)) (SMP29405); Cardiolipin Biosynthesis CL(18:2(9Z,12Z)/18:2(9Z,12Z)/18:2(9Z,12Z)/18:3(9Z,12Z,15Z)) (SMP29406); Cardiolipin Biosynthesis CL(18:2(9Z,12Z)/18:2(9Z,12Z)/18:2(9Z,12Z)/20:4(5Z,8Z,11Z,14Z)) (SMP29407); Cardiolipin Biosynthesis CL(18:2(9Z,12Z)/18:2(9Z,12Z)/18:2(9Z,12Z)/22:5(4Z,7Z,10Z,13Z,16Z)) (SMP29408); Cardiolipin Biosynthesis CL(18:2(9Z,12Z)/18:2(9Z,12Z)/18:2(9Z,12Z)/22:5(7Z,10Z,13Z,16Z,19Z)) (SMP29409); Cardiolipin Biosynthesis CL(18:2(9Z,12Z)/18:2(9Z,12Z)/18:2(9Z,12Z)/22:6(4Z,7Z,10Z,13Z,16Z,19Z)) (SMP29410); Cardiolipin Biosynthesis CL(18:2(9Z,12Z)/18:2(9Z,12Z)/20:4(5Z,8Z,11Z,14Z)/16:0) (SMP29411); Cardiolipin Biosynthesis CL(18:2(9Z,12Z)/18:2(9Z,12Z)/20:4(5Z,8Z,11Z,14Z)/16:1(9Z)) (SMP29412); Cardiolipin Biosynthesis CL(18:2(9Z,12Z)/18:2(9Z,12Z)/20:4(5Z,8Z,11Z,14Z)/18:0) (SMP29413); Cardiolipin Biosynthesis CL(18:2(9Z,12Z)/18:2(9Z,12Z)/20:4(5Z,8Z,11Z,14Z)/18:1(11Z)) (SMP29414); Cardiolipin Biosynthesis CL(18:2(9Z,12Z)/18:2(9Z,12Z)/20:4(5Z,8Z,11Z,14Z)/18:1(9Z)) (SMP29415); Cardiolipin Biosynthesis CL(18:2(9Z,12Z)/18:2(9Z,12Z)/20:4(5Z,8Z,11Z,14Z)/18:2(9Z,12Z)) (SMP29416); Cardiolipin Biosynthesis CL(18:2(9Z,12Z)/18:2(9Z,12Z)/20:4(5Z,8Z,11Z,14Z)/20:4(5Z,8Z,11Z,14Z)) (SMP29417); Cardiolipin Biosynthesis CL(18:2(9Z,12Z)/18:2(9Z,12Z)/20:4(5Z,8Z,11Z,14Z)/22:5(4Z,7Z,10Z,13Z,16Z)) (SMP29418); Cardiolipin Biosynthesis CL(18:2(9Z,12Z)/18:2(9Z,12Z)/20:4(5Z,8Z,11Z,14Z)/22:5(7Z,10Z,13Z,16Z,19Z)) (SMP29419); Cardiolipin Biosynthesis CL(18:2(9Z,12Z)/18:2(9Z,12Z)/20:4(5Z,8Z,11Z,14Z)/22:6(4Z,7Z,10Z,13Z,16Z,19Z)) (SMP29420); Cardiolipin Biosynthesis CL(18:2(9Z,12Z)/18:2(9Z,12Z)/20:4(8Z,11Z,14Z,17Z)/22:6(4Z,7Z,10Z,13Z,16Z,19Z)) (SMP29421); Cardiolipin Biosynthesis CL(18:2(9Z,12Z)/18:2(9Z,12Z)/22:5(4Z,7Z,10Z,13Z,16Z)/16:0) (SMP29422); Cardiolipin Biosynthesis CL(18:2(9Z,12Z)/18:2(9Z,12Z)/22:5(4Z,7Z,10Z,13Z,16Z)/16:1(9Z)) (SMP29423); Cardiolipin Biosynthesis CL(18:2(9Z,12Z)/18:2(9Z,12Z)/22:5(4Z,7Z,10Z,13Z,16Z)/18:0) (SMP29424); Cardiolipin Biosynthesis CL(18:2(9Z,12Z)/18:2(9Z,12Z)/22:5(4Z,7Z,10Z,13Z,16Z)/18:1(11Z)) (SMP29425); Cardiolipin Biosynthesis CL(18:2(9Z,12Z)/18:2(9Z,12Z)/22:5(4Z,7Z,10Z,13Z,16Z)/18:1(9Z)) (SMP29426); Cardiolipin Biosynthesis CL(18:2(9Z,12Z)/18:2(9Z,12Z)/22:5(4Z,7Z,10Z,13Z,16Z)/18:2(9Z,12Z)) (SMP29427); Cardiolipin Biosynthesis CL(18:2(9Z,12Z)/18:2(9Z,12Z)/22:5(4Z,7Z,10Z,13Z,16Z)/20:4(5Z,8Z,11Z,14Z)) (SMP29428); Cardiolipin Biosynthesis CL(18:2(9Z,12Z)/18:2(9Z,12Z)/22:5(4Z,7Z,10Z,13Z,16Z)/22:5(4Z,7Z,10Z,13Z,16Z)) (SMP29429); Cardiolipin Biosynthesis CL(18:2(9Z,12Z)/18:2(9Z,12Z)/22:5(4Z,7Z,10Z,13Z,16Z)/22:5(7Z,10Z,13Z,16Z,19Z)) (SMP29430); Cardiolipin Biosynthesis CL(18:2(9Z,12Z)/18:2(9Z,12Z)/22:5(4Z,7Z,10Z,13Z,16Z)/22:6(4Z,7Z,10Z,13Z,16Z,19Z)) (SMP29431); Cardiolipin Biosynthesis CL(18:2(9Z,12Z)/18:2(9Z,12Z)/22:5(7Z,10Z,13Z,16Z,19Z)/16:0) (SMP29432); Cardiolipin Biosynthesis CL(18:2(9Z,12Z)/18:2(9Z,12Z)/22:5(7Z,10Z,13Z,16Z,19Z)/16:1(9Z)) (SMP29433); Cardiolipin Biosynthesis CL(18:2(9Z,12Z)/18:2(9Z,12Z)/22:5(7Z,10Z,13Z,16Z,19Z)/18:0) (SMP29434); Cardiolipin Biosynthesis CL(18:2(9Z,12Z)/18:2(9Z,12Z)/22:5(7Z,10Z,13Z,16Z,19Z)/18:1(11Z)) (SMP29435); Cardiolipin Biosynthesis CL(18:2(9Z,12Z)/18:2(9Z,12Z)/22:5(7Z,10Z,13Z,16Z,19Z)/18:1(9Z)) (SMP29436); Cardiolipin Biosynthesis CL(18:2(9Z,12Z)/18:2(9Z,12Z)/22:5(7Z,10Z,13Z,16Z,19Z)/18:2(9Z,12Z)) (SMP29437); Cardiolipin Biosynthesis CL(18:2(9Z,12Z)/18:2(9Z,12Z)/22:5(7Z,10Z,13Z,16Z,19Z)/20:4(5Z,8Z,11Z,14Z)) (SMP29438); Cardiolipin Biosynthesis CL(18:2(9Z,12Z)/18:2(9Z,12Z)/22:5(7Z,10Z,13Z,16Z,19Z)/22:5(4Z,7Z,10Z,13Z,16Z)) (SMP29439); Cardiolipin Biosynthesis CL(18:2(9Z,12Z)/18:2(9Z,12Z)/22:5(7Z,10Z,13Z,16Z,19Z)/22:5(7Z,10Z,13Z,16Z,19Z)) (SMP29440); Cardiolipin Biosynthesis CL(18:2(9Z,12Z)/18:2(9Z,12Z)/22:5(7Z,10Z,13Z,16Z,19Z)/22:6(4Z,7Z,10Z,13Z,16Z,19Z)) (SMP29441); Cardiolipin Biosynthesis CL(18:2(9Z,12Z)/18:2(9Z,12Z)/22:6(4Z,7Z,10Z,13Z,16Z,19Z)/16:0) (SMP29442); Cardiolipin Biosynthesis CL(18:2(9Z,12Z)/18:2(9Z,12Z)/22:6(4Z,7Z,10Z,13Z,16Z,19Z)/16:1(9Z)) (SMP29443); Cardiolipin Biosynthesis CL(18:2(9Z,12Z)/18:2(9Z,12Z)/22:6(4Z,7Z,10Z,13Z,16Z,19Z)/18:0) (SMP29444); Cardiolipin Biosynthesis CL(18:2(9Z,12Z)/18:2(9Z,12Z)/22:6(4Z,7Z,10Z,13Z,16Z,19Z)/18:1(11Z)) (SMP29445); Cardiolipin Biosynthesis CL(18:2(9Z,12Z)/18:2(9Z,12Z)/22:6(4Z,7Z,10Z,13Z,16Z,19Z)/18:1(9Z)) (SMP29446); Cardiolipin Biosynthesis CL(18:2(9Z,12Z)/18:2(9Z,12Z)/22:6(4Z,7Z,10Z,13Z,16Z,19Z)/18:2(9Z,12Z)) (SMP29447); Cardiolipin Biosynthesis CL(18:2(9Z,12Z)/18:2(9Z,12Z)/22:6(4Z,7Z,10Z,13Z,16Z,19Z)/20:4(5Z,8Z,11Z,14Z)) (SMP29448); Cardiolipin Biosynthesis CL(18:2(9Z,12Z)/18:2(9Z,12Z)/22:6(4Z,7Z,10Z,13Z,16Z,19Z)/22:5(4Z,7Z,10Z,13Z,16Z)) (SMP29449); Cardiolipin Biosynthesis CL(18:2(9Z,12Z)/18:2(9Z,12Z)/22:6(4Z,7Z,10Z,13Z,16Z,19Z)/22:5(7Z,10Z,13Z,16Z,19Z)) (SMP29450); Cardiolipin Biosynthesis CL(18:2(9Z,12Z)/18:2(9Z,12Z)/22:6(4Z,7Z,10Z,13Z,16Z,19Z)/22:6(4Z,7Z,10Z,13Z,16Z,19Z)) (SMP29451); Cardiolipin Biosynthesis CL(18:2(9Z,12Z)/20:4(5Z,8Z,11Z,14Z)/18:2(9Z,12Z)/20:4(5Z,8Z,11Z,14Z)) (SMP29452); Cardiolipin Biosynthesis CL(18:2(9Z,12Z)/20:4(5Z,8Z,11Z,14Z)/18:2(9Z,12Z)/22:5(4Z,7Z,10Z,13Z,16Z)) (SMP29453); Cardiolipin Biosynthesis CL(18:2(9Z,12Z)/20:4(5Z,8Z,11Z,14Z)/18:2(9Z,12Z)/22:5(7Z,10Z,13Z,16Z,19Z)) (SMP29454); Cardiolipin Biosynthesis CL(18:2(9Z,12Z)/20:4(5Z,8Z,11Z,14Z)/18:2(9Z,12Z)/22:6(4Z,7Z,10Z,13Z,16Z,19Z)) (SMP29455); Cardiolipin Biosynthesis CL(18:2(9Z,12Z)/20:4(5Z,8Z,11Z,14Z)/20:4(5Z,8Z,11Z,14Z)/16:0) (SMP29456); Cardiolipin Biosynthesis CL(18:2(9Z,12Z)/20:4(5Z,8Z,11Z,14Z)/20:4(5Z,8Z,11Z,14Z)/16:1(9Z)) (SMP29457); Cardiolipin Biosynthesis CL(18:2(9Z,12Z)/20:4(5Z,8Z,11Z,14Z)/20:4(5Z,8Z,11Z,14Z)/18:0) (SMP29458); Cardiolipin Biosynthesis CL(18:2(9Z,12Z)/20:4(5Z,8Z,11Z,14Z)/20:4(5Z,8Z,11Z,14Z)/18:1(11Z)) (SMP29459); Cardiolipin Biosynthesis CL(18:2(9Z,12Z)/20:4(5Z,8Z,11Z,14Z)/20:4(5Z,8Z,11Z,14Z)/18:1(9Z)) (SMP29460); Cardiolipin Biosynthesis CL(18:2(9Z,12Z)/20:4(5Z,8Z,11Z,14Z)/20:4(5Z,8Z,11Z,14Z)/18:2(9Z,12Z)) (SMP29461); Cardiolipin Biosynthesis CL(18:2(9Z,12Z)/20:4(5Z,8Z,11Z,14Z)/20:4(5Z,8Z,11Z,14Z)/20:4(5Z,8Z,11Z,14Z)) (SMP29462); Cardiolipin Biosynthesis CL(18:2(9Z,12Z)/20:4(5Z,8Z,11Z,14Z)/20:4(5Z,8Z,11Z,14Z)/22:5(4Z,7Z,10Z,13Z,16Z)) (SMP29463); Cardiolipin Biosynthesis CL(18:2(9Z,12Z)/20:4(5Z,8Z,11Z,14Z)/20:4(5Z,8Z,11Z,14Z)/22:5(7Z,10Z,13Z,16Z,19Z)) (SMP29464); Cardiolipin Biosynthesis CL(18:2(9Z,12Z)/20:4(5Z,8Z,11Z,14Z)/20:4(5Z,8Z,11Z,14Z)/22:6(4Z,7Z,10Z,13Z,16Z,19Z)) (SMP29465); Cardiolipin Biosynthesis CL(18:2(9Z,12Z)/20:4(5Z,8Z,11Z,14Z)/22:5(4Z,7Z,10Z,13Z,16Z)/18:2(9Z,12Z)) (SMP29466); Cardiolipin Biosynthesis CL(18:2(9Z,12Z)/20:4(5Z,8Z,11Z,14Z)/22:5(4Z,7Z,10Z,13Z,16Z)/20:4(5Z,8Z,11Z,14Z)) (SMP29467); Cardiolipin Biosynthesis CL(18:2(9Z,12Z)/20:4(5Z,8Z,11Z,14Z)/22:5(4Z,7Z,10Z,13Z,16Z)/22:5(4Z,7Z,10Z,13Z,16Z)) (SMP29468); Cardiolipin Biosynthesis CL(18:2(9Z,12Z)/20:4(5Z,8Z,11Z,14Z)/22:5(4Z,7Z,10Z,13Z,16Z)/22:5(7Z,10Z,13Z,16Z,19Z)) (SMP29469); Cardiolipin Biosynthesis CL(18:2(9Z,12Z)/20:4(5Z,8Z,11Z,14Z)/22:5(7Z,10Z,13Z,16Z,19Z)/18:2(9Z,12Z)) (SMP29470); Cardiolipin Biosynthesis CL(18:2(9Z,12Z)/20:4(5Z,8Z,11Z,14Z)/22:5(7Z,10Z,13Z,16Z,19Z)/20:4(5Z,8Z,11Z,14Z)) (SMP29471); Cardiolipin Biosynthesis CL(18:2(9Z,12Z)/20:4(5Z,8Z,11Z,14Z)/22:5(7Z,10Z,13Z,16Z,19Z)/22:5(4Z,7Z,10Z,13Z,16Z)) (SMP29472); Cardiolipin Biosynthesis CL(18:2(9Z,12Z)/20:4(5Z,8Z,11Z,14Z)/22:5(7Z,10Z,13Z,16Z,19Z)/22:5(7Z,10Z,13Z,16Z,19Z)) (SMP29473); Cardiolipin Biosynthesis CL(18:2(9Z,12Z)/20:4(5Z,8Z,11Z,14Z)/22:6(4Z,7Z,10Z,13Z,16Z,19Z)/18:2(9Z,12Z)) (SMP29474); Cardiolipin Biosynthesis CL(18:2(9Z,12Z)/20:4(5Z,8Z,11Z,14Z)/22:6(4Z,7Z,10Z,13Z,16Z,19Z)/20:4(5Z,8Z,11Z,14Z)) (SMP29475); Cardiolipin Biosynthesis CL(18:2(9Z,12Z)/20:4(5Z,8Z,11Z,14Z)/22:6(4Z,7Z,10Z,13Z,16Z,19Z)/22:6(4Z,7Z,10Z,13Z,16Z,19Z)) (SMP29476); Cardiolipin Biosynthesis CL(18:2(9Z,12Z)/20:4(8Z,11Z,14Z,17Z)/20:4(8Z,11Z,14Z,17Z)/20:4(8Z,11Z,14Z,17Z)) (SMP29477); Cardiolipin Biosynthesis CL(18:2(9Z,12Z)/22:5(4Z,7Z,10Z,13Z,16Z)/18:2(9Z,12Z)/22:5(4Z,7Z,10Z,13Z,16Z)) (SMP29478); Cardiolipin Biosynthesis CL(18:2(9Z,12Z)/22:5(4Z,7Z,10Z,13Z,16Z)/18:2(9Z,12Z)/22:5(7Z,10Z,13Z,16Z,19Z)) (SMP29479); Cardiolipin Biosynthesis CL(18:2(9Z,12Z)/22:5(4Z,7Z,10Z,13Z,16Z)/18:2(9Z,12Z)/22:6(4Z,7Z,10Z,13Z,16Z,19Z)) (SMP29480); Cardiolipin Biosynthesis CL(18:2(9Z,12Z)/22:5(4Z,7Z,10Z,13Z,16Z)/20:4(5Z,8Z,11Z,14Z)/18:2(9Z,12Z)) (SMP29481); Cardiolipin Biosynthesis CL(18:2(9Z,12Z)/22:5(4Z,7Z,10Z,13Z,16Z)/20:4(5Z,8Z,11Z,14Z)/20:4(5Z,8Z,11Z,14Z)) (SMP29482); Cardiolipin Biosynthesis CL(18:2(9Z,12Z)/22:5(4Z,7Z,10Z,13Z,16Z)/20:4(5Z,8Z,11Z,14Z)/22:5(4Z,7Z,10Z,13Z,16Z)) (SMP29483); Cardiolipin Biosynthesis CL(18:2(9Z,12Z)/22:5(4Z,7Z,10Z,13Z,16Z)/20:4(5Z,8Z,11Z,14Z)/22:5(7Z,10Z,13Z,16Z,19Z)) (SMP29484); Cardiolipin Biosynthesis CL(18:2(9Z,12Z)/22:5(4Z,7Z,10Z,13Z,16Z)/22:5(4Z,7Z,10Z,13Z,16Z)/16:0) (SMP29485); Cardiolipin Biosynthesis CL(18:2(9Z,12Z)/22:5(4Z,7Z,10Z,13Z,16Z)/22:5(4Z,7Z,10Z,13Z,16Z)/16:1(9Z)) (SMP29486); Cardiolipin Biosynthesis CL(18:2(9Z,12Z)/22:5(4Z,7Z,10Z,13Z,16Z)/22:5(4Z,7Z,10Z,13Z,16Z)/18:0) (SMP29487); Cardiolipin Biosynthesis CL(18:2(9Z,12Z)/22:5(4Z,7Z,10Z,13Z,16Z)/22:5(4Z,7Z,10Z,13Z,16Z)/18:1(11Z)) (SMP29488); Cardiolipin Biosynthesis CL(18:2(9Z,12Z)/22:5(4Z,7Z,10Z,13Z,16Z)/22:5(4Z,7Z,10Z,13Z,16Z)/18:1(9Z)) (SMP29489); Cardiolipin Biosynthesis CL(18:2(9Z,12Z)/22:5(4Z,7Z,10Z,13Z,16Z)/22:5(4Z,7Z,10Z,13Z,16Z)/18:2(9Z,12Z)) (SMP29490); Cardiolipin Biosynthesis CL(18:2(9Z,12Z)/22:5(4Z,7Z,10Z,13Z,16Z)/22:5(4Z,7Z,10Z,13Z,16Z)/20:4(5Z,8Z,11Z,14Z)) (SMP29491); Cardiolipin Biosynthesis CL(18:2(9Z,12Z)/22:5(4Z,7Z,10Z,13Z,16Z)/22:5(4Z,7Z,10Z,13Z,16Z)/22:5(4Z,7Z,10Z,13Z,16Z)) (SMP29492); Cardiolipin Biosynthesis CL(18:2(9Z,12Z)/22:5(4Z,7Z,10Z,13Z,16Z)/22:5(4Z,7Z,10Z,13Z,16Z)/22:5(7Z,10Z,13Z,16Z,19Z)) (SMP29493); Cardiolipin Biosynthesis CL(18:2(9Z,12Z)/22:5(4Z,7Z,10Z,13Z,16Z)/22:5(4Z,7Z,10Z,13Z,16Z)/22:6(4Z,7Z,10Z,13Z,16Z,19Z)) (SMP29494); Cardiolipin Biosynthesis CL(18:2(9Z,12Z)/22:5(4Z,7Z,10Z,13Z,16Z)/22:5(7Z,10Z,13Z,16Z,19Z)/16:0) (SMP29495); Cardiolipin Biosynthesis CL(18:2(9Z,12Z)/22:5(4Z,7Z,10Z,13Z,16Z)/22:5(7Z,10Z,13Z,16Z,19Z)/16:1(9Z)) (SMP29496); Cardiolipin Biosynthesis CL(18:2(9Z,12Z)/22:5(4Z,7Z,10Z,13Z,16Z)/22:5(7Z,10Z,13Z,16Z,19Z)/18:0) (SMP29497); Cardiolipin Biosynthesis CL(18:2(9Z,12Z)/22:5(4Z,7Z,10Z,13Z,16Z)/22:5(7Z,10Z,13Z,16Z,19Z)/18:1(11Z)) (SMP29498); Cardiolipin Biosynthesis CL(18:2(9Z,12Z)/22:5(4Z,7Z,10Z,13Z,16Z)/22:5(7Z,10Z,13Z,16Z,19Z)/18:1(9Z)) (SMP29499); Cardiolipin Biosynthesis CL(18:2(9Z,12Z)/22:5(4Z,7Z,10Z,13Z,16Z)/22:5(7Z,10Z,13Z,16Z,19Z)/18:2(9Z,12Z)) (SMP29500); Cardiolipin Biosynthesis CL(18:2(9Z,12Z)/22:5(4Z,7Z,10Z,13Z,16Z)/22:5(7Z,10Z,13Z,16Z,19Z)/20:4(5Z,8Z,11Z,14Z)) (SMP29501); Cardiolipin Biosynthesis CL(18:2(9Z,12Z)/22:5(4Z,7Z,10Z,13Z,16Z)/22:5(7Z,10Z,13Z,16Z,19Z)/22:5(4Z,7Z,10Z,13Z,16Z)) (SMP29502); Cardiolipin Biosynthesis CL(18:2(9Z,12Z)/22:5(4Z,7Z,10Z,13Z,16Z)/22:5(7Z,10Z,13Z,16Z,19Z)/22:5(7Z,10Z,13Z,16Z,19Z)) (SMP29503); Cardiolipin Biosynthesis CL(18:2(9Z,12Z)/22:5(4Z,7Z,10Z,13Z,16Z)/22:5(7Z,10Z,13Z,16Z,19Z)/22:6(4Z,7Z,10Z,13Z,16Z,19Z)) (SMP29504); Cardiolipin Biosynthesis CL(18:2(9Z,12Z)/22:5(4Z,7Z,10Z,13Z,16Z)/22:6(4Z,7Z,10Z,13Z,16Z,19Z)/18:2(9Z,12Z)) (SMP29505); Cardiolipin Biosynthesis CL(18:2(9Z,12Z)/22:5(4Z,7Z,10Z,13Z,16Z)/22:6(4Z,7Z,10Z,13Z,16Z,19Z)/22:5(4Z,7Z,10Z,13Z,16Z)) (SMP29506); Cardiolipin Biosynthesis CL(18:2(9Z,12Z)/22:5(4Z,7Z,10Z,13Z,16Z)/22:6(4Z,7Z,10Z,13Z,16Z,19Z)/22:5(7Z,10Z,13Z,16Z,19Z)) (SMP29507); Cardiolipin Biosynthesis CL(18:2(9Z,12Z)/22:5(4Z,7Z,10Z,13Z,16Z)/22:6(4Z,7Z,10Z,13Z,16Z,19Z)/22:6(4Z,7Z,10Z,13Z,16Z,19Z)) (SMP29508); Cardiolipin Biosynthesis CL(18:2(9Z,12Z)/22:5(7Z,10Z,13Z,16Z,19Z)/18:2(9Z,12Z)/22:5(7Z,10Z,13Z,16Z,19Z)) (SMP29509); Cardiolipin Biosynthesis CL(18:2(9Z,12Z)/22:5(7Z,10Z,13Z,16Z,19Z)/18:2(9Z,12Z)/22:6(4Z,7Z,10Z,13Z,16Z,19Z)) (SMP29510); Cardiolipin Biosynthesis CL(18:2(9Z,12Z)/22:5(7Z,10Z,13Z,16Z,19Z)/20:4(5Z,8Z,11Z,14Z)/18:2(9Z,12Z)) (SMP29511); Cardiolipin Biosynthesis CL(18:2(9Z,12Z)/22:5(7Z,10Z,13Z,16Z,19Z)/20:4(5Z,8Z,11Z,14Z)/20:4(5Z,8Z,11Z,14Z)) (SMP29512); Cardiolipin Biosynthesis CL(18:2(9Z,12Z)/22:5(7Z,10Z,13Z,16Z,19Z)/20:4(5Z,8Z,11Z,14Z)/22:5(4Z,7Z,10Z,13Z,16Z)) (SMP29513); Cardiolipin Biosynthesis CL(18:2(9Z,12Z)/22:5(7Z,10Z,13Z,16Z,19Z)/20:4(5Z,8Z,11Z,14Z)/22:5(7Z,10Z,13Z,16Z,19Z)) (SMP29514); Cardiolipin Biosynthesis CL(18:2(9Z,12Z)/22:5(7Z,10Z,13Z,16Z,19Z)/22:5(4Z,7Z,10Z,13Z,16Z)/16:0) (SMP29515); Cardiolipin Biosynthesis CL(18:2(9Z,12Z)/22:5(7Z,10Z,13Z,16Z,19Z)/22:5(4Z,7Z,10Z,13Z,16Z)/16:1(9Z)) (SMP29516); Cardiolipin Biosynthesis CL(18:2(9Z,12Z)/22:5(7Z,10Z,13Z,16Z,19Z)/22:5(4Z,7Z,10Z,13Z,16Z)/18:0) (SMP29517); Cardiolipin Biosynthesis CL(18:2(9Z,12Z)/22:5(7Z,10Z,13Z,16Z,19Z)/22:5(4Z,7Z,10Z,13Z,16Z)/18:1(11Z)) (SMP29518); Cardiolipin Biosynthesis CL(18:2(9Z,12Z)/22:5(7Z,10Z,13Z,16Z,19Z)/22:5(4Z,7Z,10Z,13Z,16Z)/18:1(9Z)) (SMP29519); Cardiolipin Biosynthesis CL(18:2(9Z,12Z)/22:5(7Z,10Z,13Z,16Z,19Z)/22:5(4Z,7Z,10Z,13Z,16Z)/18:2(9Z,12Z)) (SMP29520); Cardiolipin Biosynthesis CL(18:2(9Z,12Z)/22:5(7Z,10Z,13Z,16Z,19Z)/22:5(4Z,7Z,10Z,13Z,16Z)/20:4(5Z,8Z,11Z,14Z)) (SMP29521); Cardiolipin Biosynthesis CL(18:2(9Z,12Z)/22:5(7Z,10Z,13Z,16Z,19Z)/22:5(4Z,7Z,10Z,13Z,16Z)/22:5(4Z,7Z,10Z,13Z,16Z)) (SMP29522); Cardiolipin Biosynthesis CL(18:2(9Z,12Z)/22:5(7Z,10Z,13Z,16Z,19Z)/22:5(4Z,7Z,10Z,13Z,16Z)/22:5(7Z,10Z,13Z,16Z,19Z)) (SMP29523); Cardiolipin Biosynthesis CL(18:2(9Z,12Z)/22:5(7Z,10Z,13Z,16Z,19Z)/22:5(4Z,7Z,10Z,13Z,16Z)/22:6(4Z,7Z,10Z,13Z,16Z,19Z)) (SMP29524); Cardiolipin Biosynthesis CL(18:2(9Z,12Z)/22:5(7Z,10Z,13Z,16Z,19Z)/22:5(7Z,10Z,13Z,16Z,19Z)/16:0) (SMP29525); Cardiolipin Biosynthesis CL(18:2(9Z,12Z)/22:5(7Z,10Z,13Z,16Z,19Z)/22:5(7Z,10Z,13Z,16Z,19Z)/16:1(9Z)) (SMP29526); Cardiolipin Biosynthesis CL(18:2(9Z,12Z)/22:5(7Z,10Z,13Z,16Z,19Z)/22:5(7Z,10Z,13Z,16Z,19Z)/18:0) (SMP29527); Cardiolipin Biosynthesis CL(18:2(9Z,12Z)/22:5(7Z,10Z,13Z,16Z,19Z)/22:5(7Z,10Z,13Z,16Z,19Z)/18:1(11Z)) (SMP29528); Cardiolipin Biosynthesis CL(18:2(9Z,12Z)/22:5(7Z,10Z,13Z,16Z,19Z)/22:5(7Z,10Z,13Z,16Z,19Z)/18:1(9Z)) (SMP29529); Cardiolipin Biosynthesis CL(18:2(9Z,12Z)/22:5(7Z,10Z,13Z,16Z,19Z)/22:5(7Z,10Z,13Z,16Z,19Z)/18:2(9Z,12Z)) (SMP29530); Cardiolipin Biosynthesis CL(18:2(9Z,12Z)/22:5(7Z,10Z,13Z,16Z,19Z)/22:5(7Z,10Z,13Z,16Z,19Z)/20:4(5Z,8Z,11Z,14Z)) (SMP29531); Cardiolipin Biosynthesis CL(18:2(9Z,12Z)/22:5(7Z,10Z,13Z,16Z,19Z)/22:5(7Z,10Z,13Z,16Z,19Z)/22:5(4Z,7Z,10Z,13Z,16Z)) (SMP29532); Cardiolipin Biosynthesis CL(18:2(9Z,12Z)/22:5(7Z,10Z,13Z,16Z,19Z)/22:5(7Z,10Z,13Z,16Z,19Z)/22:5(7Z,10Z,13Z,16Z,19Z)) (SMP29533); Cardiolipin Biosynthesis CL(18:2(9Z,12Z)/22:5(7Z,10Z,13Z,16Z,19Z)/22:5(7Z,10Z,13Z,16Z,19Z)/22:6(4Z,7Z,10Z,13Z,16Z,19Z)) (SMP29534); Cardiolipin Biosynthesis CL(18:2(9Z,12Z)/22:5(7Z,10Z,13Z,16Z,19Z)/22:6(4Z,7Z,10Z,13Z,16Z,19Z)/18:2(9Z,12Z)) (SMP29535); Cardiolipin Biosynthesis CL(18:2(9Z,12Z)/22:5(7Z,10Z,13Z,16Z,19Z)/22:6(4Z,7Z,10Z,13Z,16Z,19Z)/22:5(4Z,7Z,10Z,13Z,16Z)) (SMP29536); Cardiolipin Biosynthesis CL(18:2(9Z,12Z)/22:5(7Z,10Z,13Z,16Z,19Z)/22:6(4Z,7Z,10Z,13Z,16Z,19Z)/22:5(7Z,10Z,13Z,16Z,19Z)) (SMP29537); Cardiolipin Biosynthesis CL(18:2(9Z,12Z)/22:5(7Z,10Z,13Z,16Z,19Z)/22:6(4Z,7Z,10Z,13Z,16Z,19Z)/22:6(4Z,7Z,10Z,13Z,16Z,19Z)) (SMP29538); Cardiolipin Biosynthesis CL(18:2(9Z,12Z)/22:6(4Z,7Z,10Z,13Z,16Z,19Z)/18:2(9Z,12Z)/22:6(4Z,7Z,10Z,13Z,16Z,19Z)) (SMP29539); Cardiolipin Biosynthesis CL(18:2(9Z,12Z)/22:6(4Z,7Z,10Z,13Z,16Z,19Z)/20:4(5Z,8Z,11Z,14Z)/18:2(9Z,12Z)) (SMP29540); Cardiolipin Biosynthesis CL(18:2(9Z,12Z)/22:6(4Z,7Z,10Z,13Z,16Z,19Z)/20:4(5Z,8Z,11Z,14Z)/20:4(5Z,8Z,11Z,14Z)) (SMP29541); Cardiolipin Biosynthesis CL(18:2(9Z,12Z)/22:6(4Z,7Z,10Z,13Z,16Z,19Z)/20:4(5Z,8Z,11Z,14Z)/22:6(4Z,7Z,10Z,13Z,16Z,19Z)) (SMP29542); Cardiolipin Biosynthesis CL(18:2(9Z,12Z)/22:6(4Z,7Z,10Z,13Z,16Z,19Z)/22:5(4Z,7Z,10Z,13Z,16Z)/18:2(9Z,12Z)) (SMP29543); Cardiolipin Biosynthesis CL(18:2(9Z,12Z)/22:6(4Z,7Z,10Z,13Z,16Z,19Z)/22:5(4Z,7Z,10Z,13Z,16Z)/22:5(4Z,7Z,10Z,13Z,16Z)) (SMP29544); Cardiolipin Biosynthesis CL(18:2(9Z,12Z)/22:6(4Z,7Z,10Z,13Z,16Z,19Z)/22:5(4Z,7Z,10Z,13Z,16Z)/22:5(7Z,10Z,13Z,16Z,19Z)) (SMP29545); Cardiolipin Biosynthesis CL(18:2(9Z,12Z)/22:6(4Z,7Z,10Z,13Z,16Z,19Z)/22:5(4Z,7Z,10Z,13Z,16Z)/22:6(4Z,7Z,10Z,13Z,16Z,19Z)) (SMP29546); Cardiolipin Biosynthesis CL(18:2(9Z,12Z)/22:6(4Z,7Z,10Z,13Z,16Z,19Z)/22:5(7Z,10Z,13Z,16Z,19Z)/18:2(9Z,12Z)) (SMP29547); Cardiolipin Biosynthesis CL(18:2(9Z,12Z)/22:6(4Z,7Z,10Z,13Z,16Z,19Z)/22:5(7Z,10Z,13Z,16Z,19Z)/22:5(4Z,7Z,10Z,13Z,16Z)) (SMP29548); Cardiolipin Biosynthesis CL(18:2(9Z,12Z)/22:6(4Z,7Z,10Z,13Z,16Z,19Z)/22:5(7Z,10Z,13Z,16Z,19Z)/22:5(7Z,10Z,13Z,16Z,19Z)) (SMP29549); Cardiolipin Biosynthesis CL(18:2(9Z,12Z)/22:6(4Z,7Z,10Z,13Z,16Z,19Z)/22:5(7Z,10Z,13Z,16Z,19Z)/22:6(4Z,7Z,10Z,13Z,16Z,19Z)) (SMP29550); Cardiolipin Biosynthesis CL(18:2(9Z,12Z)/22:6(4Z,7Z,10Z,13Z,16Z,19Z)/22:6(4Z,7Z,10Z,13Z,16Z,19Z)/16:0) (SMP29551); Cardiolipin Biosynthesis CL(18:2(9Z,12Z)/22:6(4Z,7Z,10Z,13Z,16Z,19Z)/22:6(4Z,7Z,10Z,13Z,16Z,19Z)/16:1(9Z)) (SMP29552); Cardiolipin Biosynthesis CL(18:2(9Z,12Z)/22:6(4Z,7Z,10Z,13Z,16Z,19Z)/22:6(4Z,7Z,10Z,13Z,16Z,19Z)/18:0) (SMP29553); Cardiolipin Biosynthesis CL(18:2(9Z,12Z)/22:6(4Z,7Z,10Z,13Z,16Z,19Z)/22:6(4Z,7Z,10Z,13Z,16Z,19Z)/18:1(11Z)) (SMP29554); Cardiolipin Biosynthesis CL(18:2(9Z,12Z)/22:6(4Z,7Z,10Z,13Z,16Z,19Z)/22:6(4Z,7Z,10Z,13Z,16Z,19Z)/18:1(9Z)) (SMP29555); Cardiolipin Biosynthesis CL(18:2(9Z,12Z)/22:6(4Z,7Z,10Z,13Z,16Z,19Z)/22:6(4Z,7Z,10Z,13Z,16Z,19Z)/18:2(9Z,12Z)) (SMP29556); Cardiolipin Biosynthesis CL(18:2(9Z,12Z)/22:6(4Z,7Z,10Z,13Z,16Z,19Z)/22:6(4Z,7Z,10Z,13Z,16Z,19Z)/20:4(5Z,8Z,11Z,14Z)) (SMP29557); Cardiolipin Biosynthesis CL(18:2(9Z,12Z)/22:6(4Z,7Z,10Z,13Z,16Z,19Z)/22:6(4Z,7Z,10Z,13Z,16Z,19Z)/22:5(4Z,7Z,10Z,13Z,16Z)) (SMP29558); Cardiolipin Biosynthesis CL(18:2(9Z,12Z)/22:6(4Z,7Z,10Z,13Z,16Z,19Z)/22:6(4Z,7Z,10Z,13Z,16Z,19Z)/22:5(7Z,10Z,13Z,16Z,19Z)) (SMP29559); Cardiolipin Biosynthesis CL(18:2(9Z,12Z)/22:6(4Z,7Z,10Z,13Z,16Z,19Z)/22:6(4Z,7Z,10Z,13Z,16Z,19Z)/22:6(4Z,7Z,10Z,13Z,16Z,19Z)) (SMP29560); Cardiolipin Biosynthesis CL(20:1(11Z)/18:2(9Z,12Z)/18:1(11Z)/18:1(11Z)) (SMP29561); Cardiolipin Biosynthesis CL(20:1(11Z)/18:2(9Z,12Z)/18:1(11Z)/18:1(9Z)) (SMP29562); Cardiolipin Biosynthesis CL(20:1(11Z)/18:2(9Z,12Z)/18:1(9Z)/18:1(11Z)) (SMP29563); Cardiolipin Biosynthesis CL(20:1(11Z)/18:2(9Z,12Z)/18:1(9Z)/18:1(9Z)) (SMP29564); Cardiolipin Biosynthesis CL(20:1(11Z)/18:2(9Z,12Z)/18:2(9Z,12Z)/18:1(11Z)) (SMP29565); Cardiolipin Biosynthesis CL(20:1(11Z)/18:2(9Z,12Z)/18:2(9Z,12Z)/18:1(9Z)) (SMP29566); Cardiolipin Biosynthesis CL(20:2(11Z,14Z)/18:2(9Z,12Z)/18:2(9Z,12Z)/18:1(11Z)) (SMP29567); Cardiolipin Biosynthesis CL(20:2(11Z,14Z)/18:2(9Z,12Z)/18:2(9Z,12Z)/18:1(9Z)) (SMP29568); Cardiolipin Biosynthesis CL(20:2(11Z,14Z)/18:2(9Z,12Z)/18:2(9Z,12Z)/18:2(9Z,12Z)) (SMP29569); Cardiolipin Biosynthesis CL(20:3(5Z,8Z,11Z)/18:2(9Z,12Z)/18:2(9Z,12Z)/18:2(9Z,12Z)) (SMP29570); Cardiolipin Biosynthesis CL(20:3(5Z,8Z,11Z)/20:3(5Z,8Z,11Z)/18:2(9Z,12Z)/18:2(9Z,12Z)) (SMP29571); Cardiolipin Biosynthesis CL(20:3(5Z,8Z,11Z)/20:3(8Z,11Z,14Z)/18:2(9Z,12Z)/18:2(9Z,12Z)) (SMP29572); Cardiolipin Biosynthesis CL(20:3(8Z,11Z,14Z)/18:2(9Z,12Z)/18:2(9Z,12Z)/18:2(9Z,12Z)) (SMP29573); Cardiolipin Biosynthesis CL(20:3(8Z,11Z,14Z)/20:3(5Z,8Z,11Z)/18:2(9Z,12Z)/18:2(9Z,12Z)) (SMP29574); Cardiolipin Biosynthesis CL(20:3(8Z,11Z,14Z)/20:3(8Z,11Z,14Z)/18:2(9Z,12Z)/18:2(9Z,12Z)) (SMP29575); Cardiolipin Biosynthesis CL(20:4(5Z,8Z,11Z,14Z)/16:0/20:4(5Z,8Z,11Z,14Z)/16:0) (SMP29576); Cardiolipin Biosynthesis CL(20:4(5Z,8Z,11Z,14Z)/16:0/20:4(5Z,8Z,11Z,14Z)/16:1(9Z)) (SMP29577); Cardiolipin Biosynthesis CL(20:4(5Z,8Z,11Z,14Z)/16:0/20:4(5Z,8Z,11Z,14Z)/18:0) (SMP29578); Cardiolipin Biosynthesis CL(20:4(5Z,8Z,11Z,14Z)/16:0/20:4(5Z,8Z,11Z,14Z)/18:1(11Z)) (SMP29579); Cardiolipin Biosynthesis CL(20:4(5Z,8Z,11Z,14Z)/16:0/20:4(5Z,8Z,11Z,14Z)/18:1(9Z)) (SMP29580); Cardiolipin Biosynthesis CL(20:4(5Z,8Z,11Z,14Z)/16:0/20:4(5Z,8Z,11Z,14Z)/18:2(9Z,12Z)) (SMP29581); Cardiolipin Biosynthesis CL(20:4(5Z,8Z,11Z,14Z)/16:0/20:4(5Z,8Z,11Z,14Z)/20:4(5Z,8Z,11Z,14Z)) (SMP29582); Cardiolipin Biosynthesis CL(20:4(5Z,8Z,11Z,14Z)/16:0/20:4(5Z,8Z,11Z,14Z)/22:5(4Z,7Z,10Z,13Z,16Z)) (SMP29583); Cardiolipin Biosynthesis CL(20:4(5Z,8Z,11Z,14Z)/16:0/20:4(5Z,8Z,11Z,14Z)/22:5(7Z,10Z,13Z,16Z,19Z)) (SMP29584); Cardiolipin Biosynthesis CL(20:4(5Z,8Z,11Z,14Z)/16:0/20:4(5Z,8Z,11Z,14Z)/22:6(4Z,7Z,10Z,13Z,16Z,19Z)) (SMP29585); Cardiolipin Biosynthesis CL(20:4(5Z,8Z,11Z,14Z)/16:0/22:5(4Z,7Z,10Z,13Z,16Z)/16:0) (SMP29586); Cardiolipin Biosynthesis CL(20:4(5Z,8Z,11Z,14Z)/16:0/22:5(4Z,7Z,10Z,13Z,16Z)/20:4(5Z,8Z,11Z,14Z)) (SMP29587); Cardiolipin Biosynthesis CL(20:4(5Z,8Z,11Z,14Z)/16:0/22:5(4Z,7Z,10Z,13Z,16Z)/22:5(4Z,7Z,10Z,13Z,16Z)) (SMP29588); Cardiolipin Biosynthesis CL(20:4(5Z,8Z,11Z,14Z)/16:0/22:5(4Z,7Z,10Z,13Z,16Z)/22:5(7Z,10Z,13Z,16Z,19Z)) (SMP29589); Cardiolipin Biosynthesis CL(20:4(5Z,8Z,11Z,14Z)/16:0/22:5(7Z,10Z,13Z,16Z,19Z)/16:0) (SMP29590); Cardiolipin Biosynthesis CL(20:4(5Z,8Z,11Z,14Z)/16:0/22:5(7Z,10Z,13Z,16Z,19Z)/20:4(5Z,8Z,11Z,14Z)) (SMP29591); Cardiolipin Biosynthesis CL(20:4(5Z,8Z,11Z,14Z)/16:0/22:5(7Z,10Z,13Z,16Z,19Z)/22:5(4Z,7Z,10Z,13Z,16Z)) (SMP29592)

Protein: CDP-diacylglycerol--glycerol-3-phosphate 3-phosphatidyltransferase, mitochondrial (gene PGS1, UniProt Q32NB8, HMDBP03388, locus 17q25.3); also called PGP synthase 1, Phosphatidylglycerophosphate synthase 1 (part 13 of 80)